sucrose degradation II (sucrose synthase) in an organism or community that the file does not name
Subsystem of Mada106 (Talon-Jost/SynCom), a genome-scale metabolic model of an organism or community that the file does not name. It holds 9 reactions and 2 genes.

reaction | equation | compartment | EC | gene rule | PMID
alpha-D-Glucose 1-phosphate 1,6-phosphomutase | Glucose-1-phosphate <=> D-glucose-6-phosphate | cytosol | 5.4.2.2, 2.7.5.1 | gnl_DSMZ_unitig_0_quiver_consensus_2275765_2274350 or gnl_DSMZ_unitig_0_quiver_consensus_2343976_2345406 | -
D-glucose-6-phosphate aldose-ketose-isomerase | D-glucose-6-phosphate <=> D-fructose-6-phosphate | cytosol | 5.3.1.9 | - | -
beta-D-Glucose 6-phosphate ketol-isomerase | beta-D-Glucose 6-phosphate <=> D-fructose-6-phosphate | cytosol | 5.3.1.9 | - | -
alpha-D-Glucose 6-phosphate ketol-isomerase | D-glucose-6-phosphate <=> beta-D-Glucose 6-phosphate | cytosol | 5.3.1.9 | - | -
alpha-D-glucose 1,6-phosphomutase | Glucose-1-phosphate <=> beta-D-Glucose 6-phosphate | cytosol | 5.4.2.2, 2.7.5.1 | gnl_DSMZ_unitig_0_quiver_consensus_2275765_2274350 or gnl_DSMZ_unitig_0_quiver_consensus_2343976_2345406 | -
D-Ribose 1,5-phosphomutase | Ribose 1-phosphate <=> ribose-5-phosphate | cytosol | 5.4.2.2, 2.7.5.1 | gnl_DSMZ_unitig_0_quiver_consensus_2275765_2274350 or gnl_DSMZ_unitig_0_quiver_consensus_2343976_2345406 | -
alpha-D-Hexose 1-phosphate 1,6-phosphomutase | alpha-D-Hexose 1-phosphate <=> alpha-D-Hexose 6-phosphate | cytosol | 5.4.2.2, 2.7.5.1 | gnl_DSMZ_unitig_0_quiver_consensus_2275765_2274350 or gnl_DSMZ_unitig_0_quiver_consensus_2343976_2345406 | -
D-Ribose 1,5-phosphomutase | Ribose 1-phosphate <=> alpha-D-Ribose 5-phosphate | cytosol | 5.4.2.2, 2.7.5.1 | gnl_DSMZ_unitig_0_quiver_consensus_2275765_2274350 or gnl_DSMZ_unitig_0_quiver_consensus_2343976_2345406 | -
alpha-D-Glucose 6-phosphate ketol-isomerase | 6-O-phosphonato-alpha-D-glucopyranose <=> 6-O-phosphonato-beta-D-fructofuranose | cytosol | 5.3.1.9 | - | -

Genes: gnl_DSMZ_unitig_0_quiver_consensus_2275765_2274350, gnl_DSMZ_unitig_0_quiver_consensus_2343976_2345406